bin_006 (David-Lee86/min-com-choc): acrylate degradation II
Organism: an organism or community that the file does not name
3 reactions and 2 genes.

- 3-hydroxypropanoyl-CoA ⇌ acryloyl-CoA + H2O in the cytosol. 3-Hydroxypropionyl-CoA hydro-lyase, no gene assigned.
- acryloyl-CoA + NADPH + H+ → propanoyl-CoA + NADP+ in the cytosol. rxn00668, no gene assigned.
- CoA + acrylate + ATP → acryloyl-CoA + diphosphate + AMP in the cytosol. propionate-CoA ligase, encoded by (bin_006_contig64_82026_82922_-) or (bin_006_contig64_81438_81962_-).